# Vancomycin resistance - Bdellovibrio bacteriovorus 109J
KEGG pathway bbac01502
Organism: Bdellovibrio bacteriovorus 109J (Prokaryotes > Bacteria > Bdellovibrionota > Bdellovibrio)
Genes are placed on KEGG's reference pathway by orthology. The organism may not use every step.
Class: Human Diseases > Drug resistance: antimicrobial

Genes:
  EP01_09385: hypothetical protein [K08641; EC 3.4.13.22]
  EP01_17250: D-alanine--D-alanine ligase [K01921; EC 6.3.2.4]
  EP01_00920: hypothetical protein [K01775; EC 5.1.1.1]
  EP01_01310: UDP-N-acetylmuramoylalanyl-D-glutamyl-2,6-diaminopimelate--D-alanyl-D-alanine ligase [K01929; EC 6.3.2.10]
  mraY (EP01_01300): phospho-N-acetylmuramoyl-pentapeptide-transferase [K01000; EC 2.7.8.13]
  EP01_01280: UDP-N-acetylglucosamine--N-acetylmuramyl-(pentapeptide) pyrophosphoryl-UDP N-acetylglucosamine transferase [K02563; EC 2.4.1.227]
